# Cardiolipin Biosynthesis CL(18:0/22:5(4Z,7Z,10Z,13Z,16Z)/16:0/20:4(5Z,8Z,11Z,14Z)) (SMP0651218)

Organism: Rattus norvegicus
Category: Metabolite Pathway / Metabolic
Propagated by homology from SMP021333

## Description
Cardiolipin (CL) is an important component of the inner mitochondrial membrane where it constitutes about 20% of the total lipid composition. It is essential for the optimal function of numerous enzymes that are involved in mitochondrial energy metabolism (Wikipedia). Cardiolipin biosynthesis occurs mainly in the mitochondria, but there also exists an alternative synthesis route for CDP-diacylglycerol that takes place in the endoplasmic reticulum. This second route may supplement this pathway. All membrane-localized enzymes are coloured dark green in the image. First, dihydroxyacetone phosphate (or glycerone phosphate) from glycolysis is used by the cytosolic enzyme glycerol-3-phosphate dehydrogenase [NAD(+)] to synthesize sn-glycerol 3-phosphate. Second, the mitochondrial outer membrane enzyme glycerol-3-phosphate acyltransferase esterifies an acyl-group to the sn-1 position of sn-glycerol 3-phosphate to form 1-acyl-sn-glycerol 3-phosphate (lysophosphatidic acid or LPA). Third, the enzyme 1-acyl-sn-glycerol-3-phosphate acyltransferase converts LPA into phosphatidic acid (PA or 1,2-diacyl-sn-glycerol 3-phosphate) by esterifying an acyl-group to the sn-2 position of the glycerol backbone. PA is then transferred to the inner mitochondrial membrane to continue cardiolipin synthesis. Fourth, magnesium-dependent phosphatidate cytidylyltransferase catalyzes the conversion of PA into CDP-diacylglycerol. Fifth, CDP-diacylglycerol--glycerol-3-phosphate 3-phosphatidyltransferase synthesizes phosphatidylglycerophosphate (PGP). Sixth, phosphatidylglycerophosphatase and protein-tyrosine phosphatase dephosphorylates PGP to form phosphatidylglycerol (PG). Last, cardiolipin synthase catalyzes the synthesis of cardiolipin by transferring a phosphatidyl group from a second CDP-diacylglycerol to PG. It requires a divalent metal cation cofactor.

## References
PMID 15057822, PMID 22673903, PMID 15489334, PMID 15632090